One subsystem of Path2Models BMID000000141018, a genome-scale metabolic model of Bifidobacterium longum subsp. longum KACC 91563: 23 reactions and 12 genes.
The model assigns no subsystems; reactions are grouped by the KEGG pathway of their KEGG reaction, so a group may be only a fragment of its pathway. Arrows are two-way because the pipeline did not curate directions.

1. oxalosuccinate carboxy-lyase (2-oxoglutarate-forming), EC 1.1.1.41, 1.1.1.42, 4.1.1.-
   H(+) + oxalatosuccinate(3-) ⇌ CO(2) + 2-oxoglutarate  (intracellular)
   Genes: BLNIAS_01297

2. Isocitrate:NAD+ oxidoreductase (decarboxylating), EC 1.1.1.286, 1.1.1.41
   NAD(+) + isocitrate(3-) ⇌ NADH(2-) + CO(2) + 2-oxoglutarate  (intracellular)
   Genes: BLNIAS_01297

3. 2-oxoglutarate:ferredoxin oxidoreductase (decarboxylating), EC 1.2.7.3
   2 H(+) + CO(2) + 2 reduced ferredoxin + succinyl-CoA(5-) ⇌ CoA + 2 oxidized ferredoxin + 2-oxoglutarate  (intracellular)
   Genes: BLNIAS_01976

4. R00621, EC 1.2.4.2
   2 H(+) + 2-oxoglutarate + Thiamine diphosphate ⇌ CO(2) + 3-Carboxy-1-hydroxypropyl-ThPP  (intracellular)
   Genes: BLNIAS_01976

5. R03316, EC 1.2.4.2
   [Dihydrolipoyllysine-residue succinyltransferase] S-succinyldihydrolipoyllysine + Thiamine diphosphate ⇌ 3-Carboxy-1-hydroxypropyl-ThPP + Enzyme N6-(lipoyl)lysine  (intracellular)
   Genes: BLNIAS_01976

6. enzyme N6-(dihydrolipoyl)lysine:NAD+ oxidoreductase, EC 1.8.1.4
   H(+) + NADH(2-) + Enzyme N6-(lipoyl)lysine ⇌ dihydrolipoylprotein + NAD(+)  (intracellular)
   Genes: BLNIAS_01976

7. succinyl-CoA:enzyme N6-(dihydrolipoyl)lysine S-succinyltransferase, EC 2.3.1.61
   dihydrolipoylprotein + succinyl-CoA(5-) ⇌ CoA + [Dihydrolipoyllysine-residue succinyltransferase] S-succinyldihydrolipoyllysine  (intracellular)
   Genes: BLNIAS_01976

8. acetyl-CoA:enzyme N6-(dihydrolipoyl)lysine S-acetyltransferase, EC 2.3.1.12
   dihydrolipoylprotein + acetyl-CoA(4-) ⇌ CoA + [Dihydrolipoyllysine-residue acetyltransferase] S-acetyldihydrolipoyllysine  (intracellular)
   Genes: BLNIAS_01976

9. R03270, EC 1.2.4.1
   H(+) + [Dihydrolipoyllysine-residue acetyltransferase] S-acetyldihydrolipoyllysine + Thiamine diphosphate ⇌ 2-Hydroxyethyl-ThPP + Enzyme N6-(lipoyl)lysine  (intracellular)
   Genes: BLNIAS_01976

10. pyruvate:thiamin diphosphate acetaldehydetransferase (decarboxylating), EC 1.2.4.1, 2.2.1.6, 4.1.1.1
   H(+) + H(+) + pyruvate + Thiamine diphosphate ⇌ CO(2) + 2-Hydroxyethyl-ThPP  (intracellular)
   Genes: BLNIAS_02343 or BLNIAS_02345 or BLNIAS_01976

11. pyruvate:ferredoxin 2-oxidoreductase (CoA-acetylating), EC 1.2.7.-, 1.2.7.1
   H(+) + CO(2) + reduced ferredoxin + acetyl-CoA(4-) ⇌ CoA + oxidized ferredoxin + pyruvate  (intracellular)
   Genes: BLNIAS_01786 or BLNIAS_01976

12. ATP:oxaloacetate carboxy-lyase (transphosphorylating;phosphoenolpyruvate-forming), EC 4.1.1.49
   CO(2) + ADP + phosphoenolpyruvate ⇌ ATP + oxaloacetate  (intracellular)
   Genes: BLNIAS_02776

13. acetyl-CoA:oxaloacetate C-acetyltransferase (thioester-hydrolysing), EC 2.3.3.1, 2.3.3.3, 4.1.3.7
   H2O + acetyl-CoA(4-) + oxaloacetate ⇌ H(+) + CoA + citrate  (intracellular)
   Genes: BLNIAS_00560

14. citrate hydro-lyase (cis-aconitate-forming), EC 4.2.1.3, 4.2.1.4
   H2O + cis-aconitate(3-) ⇌ citrate  (intracellular)
   Genes: BLNIAS_01104

15. acetyl-CoA:oxaloacetate C-acetyltransferase [(pro-S)-carboxymethyl-forming, ADP-phosphorylating], EC 2.3.3.8, 4.1.3.6
   CoA + citrate + ATP ⇌ acetyl-CoA(4-) + oxaloacetate + ADP + phosphate  (intracellular)
   Genes: BLNIAS_00560

16. GTP:oxaloacetate carboxy-lyase (adding GTP;phosphoenolpyruvate-forming), EC 4.1.1.32
   H(+) + oxaloacetate + GTP ⇌ CO(2) + GDP(2-) + phosphoenolpyruvate  (intracellular)
   Genes: BLNIAS_02776

17. ITP:oxaloacetate carboxy-lyase (adding ITP; phosphoenolpyruvate-forming), EC 4.1.1.32, 4.1.1.49
   H(+) + CO(2) + phosphoenolpyruvate + IDP ⇌ ITP(3-) + oxaloacetate  (intracellular)
   Genes: BLNIAS_02776

18. Succinate:CoA ligase (IDP-forming), EC 6.2.1.4
   H(+) + phosphate + IDP + succinyl-CoA(5-) ⇌ CoA + succinate(2-) + ITP(3-)  (intracellular)
   Genes: BLNIAS_01386 or BLNIAS_01388

19. Succinate:CoA ligase (ADP-forming), EC 6.2.1.4, 6.2.1.5
   ADP + phosphate + succinyl-CoA(5-) ⇌ CoA + succinate(2-) + ATP  (intracellular)
   Genes: BLNIAS_01386 or BLNIAS_01388

20. Succinate:CoA ligase (GDP-forming), EC 6.2.1.4
   H(+) + CoA + succinate(2-) + GTP ⇌ GDP(2-) + phosphate + succinyl-CoA(5-)  (intracellular)
   Genes: BLNIAS_01386 or BLNIAS_01388

21. Succinate:ubiquinone oxidoreductase, EC 1.3.5.1
   succinate(2-) + Ubiquinone ⇌ Ubiquinol + fumarate(2-)  (intracellular)
   Genes: BLNIAS_01767 or BLNIAS_01768

22. Isocitrate:NADP+ oxidoreductase, EC 1.1.1.42
   H(+) + oxalatosuccinate(3-) + NADPH ⇌ NADP(+) + isocitrate(3-)  (intracellular)
   Genes: BLNIAS_01297

23. isocitrate hydro-lyase (cis-aconitate-forming), EC 4.2.1.3
   H2O + cis-aconitate(3-) ⇌ isocitrate(3-)  (intracellular)
   Genes: BLNIAS_01104

Subsystem: Citrate cycle (TCA cycle)